# Citrate cycle (TCA cycle) - Streptomyces malaysiensis subsp. malaysiensis CGMCC0516
KEGG pathway sauo00020
Organism: Streptomyces malaysiensis subsp. malaysiensis CGMCC0516 (Prokaryotes > Bacteria > Actinomycetota > Streptomyces)
Derived from the reference map by orthology, which does not show that the pathway is active here.
Only part of this genome's gene assignments is listed here.
Class: Metabolism > Carbohydrate metabolism

The citrate cycle (TCA cycle, Krebs cycle) is an important aerobic pathway for the final steps of the oxidation of carbohydrates and fatty acids. The cycle starts with acetyl-CoA, the activated form of acetate, derived from glycolysis and pyruvate oxidation for carbohydrates and from beta oxidation of fatty acids. The two-carbon acetyl group in acetyl-CoA is transferred to the four-carbon compound of oxaloacetate to form the six-carbon compound of citrate. In a series of reactions two carbons in citrate are oxidized to CO2 and the reaction pathway supplies NADH for use in the oxidative phosphorylation and other metabolic processes. The pathway also supplies important precursor metabolites including 2-oxoglutarate. At the end of the cycle the remaining four-carbon part is transformed back to oxaloacetate. According to the genome sequence data, many organisms seem to lack genes for the full cycle, but contain genes for specific segments.

Citrate cycle (TCA cycle, Krebs cycle) (module M00009, complete in this genome)
1) Acetyl-CoA + Oxaloacetate <=> Citrate. Citrate + CoA <=> Acetyl-CoA + H2O + Oxaloacetate (R00351, EC 2.3.3.1). Catalysed by citrate synthase: BV401_17430, BV401_20495.
2) Citrate <=> Isocitrate. Citrate <=> cis-Aconitate + H2O (R01325, EC 4.2.1.3). Catalysed by aconitate hydratase: BV401_33245. Then: Isocitrate <=> cis-Aconitate + H2O (R01900, EC 4.2.1.3). Catalysed by aconitate hydratase: BV401_33245. Alternatively: Citrate <=> Isocitrate (R01324, EC 4.2.1.3). Catalysed by aconitate hydratase: BV401_33245.
3) Isocitrate => 2-Oxoglutarate. Isocitrate + NADP+ <=> Oxalosuccinate + NADPH + H+ (R01899, EC 1.1.1.42). Catalysed by isocitrate dehydrogenase: BV401_36005. Then: Oxalosuccinate <=> 2-Oxoglutarate + CO2 (R00268, EC 1.1.1.42). Catalysed by isocitrate dehydrogenase: BV401_36005. Alternatively: Isocitrate + NADP+ <=> 2-Oxoglutarate + CO2 + NADPH + H+ (R00267, EC 1.1.1.42). Catalysed by isocitrate dehydrogenase: BV401_36005.
4) 2-Oxoglutarate + Enzyme N6-(lipoyl)lysine => [Dihydrolipoyllysine-residue succinyltransferase] S-succinyldihydrolipoyllysine. 2-Oxoglutarate + Thiamin diphosphate <=> 3-Carboxy-1-hydroxypropyl-ThPP + CO2 (R00621, EC 1.2.4.2). Catalysed by multifunctional 2-oxoglutarate metabolism enzyme: kgd (BV401_30070). Then: 3-Carboxy-1-hydroxypropyl-ThPP + Enzyme N6-(lipoyl)lysine <=> [Dihydrolipoyllysine-residue succinyltransferase] S-succinyldihydrolipoyllysine + Thiamin diphosphate (R03316, EC 1.2.4.2). Catalysed by multifunctional 2-oxoglutarate metabolism enzyme: kgd. Alternatively: 2-Oxoglutarate + Enzyme N6-(lipoyl)lysine <=> [Dihydrolipoyllysine-residue succinyltransferase] S-succinyldihydrolipoyllysine + CO2 (R01700, EC 1.2.4.2). Catalysed by multifunctional 2-oxoglutarate metabolism enzyme: kgd.
5) [Dihydrolipoyllysine-residue succinyltransferase] S-succinyldihydrolipoyllysine <=> Succinyl-CoA + Enzyme N6-(dihydrolipoyl)lysine. Succinyl-CoA + Enzyme N6-(dihydrolipoyl)lysine <=> CoA + [Dihydrolipoyllysine-residue succinyltransferase] S-succinyldihydrolipoyllysine (R02570, EC 2.3.1.61). Catalysed by 2-oxoglutarate dehydrogenase E2 component (dihydrolipoamide succinyltransferase): BV401_04110; multifunctional 2-oxoglutarate metabolism enzyme: kgd.
6) Enzyme N6-(dihydrolipoyl)lysine <=> Enzyme N6-(lipoyl)lysine. Enzyme N6-(dihydrolipoyl)lysine + NAD+ <=> Enzyme N6-(lipoyl)lysine + NADH + H+ (R07618, EC 1.8.1.4). Catalysed by dihydrolipoyl dehydrogenase: BV401_13985, BV401_40555.
* Alternative to steps 4-5: 2-Oxoglutarate <=> Succinyl-CoA. 2 Reduced ferredoxin + Succinyl-CoA + CO2 + 2 H+ <=> 2 Oxidized ferredoxin + 2-Oxoglutarate + CoA (R01197, EC 1.2.7.11, 1.2.7.3). Catalysed by 2-oxoglutarate/2-oxoacid ferredoxin oxidoreductase subunit alpha: BV401_25785; 2-oxoglutarate/2-oxoacid ferredoxin oxidoreductase subunit beta: BV401_25780.
7) Succinyl-CoA <=> Succinate. ATP + Succinate + CoA <=> ADP + Orthophosphate + Succinyl-CoA (R00405, EC 6.2.1.5). Catalysed by succinyl-CoA synthetase alpha subunit: BV401_20185, BV401_34850; succinyl-CoA synthetase beta subunit: BV401_20190, BV401_34845.
8) Succinate <=> Fumarate. Quinone + Succinate <=> Hydroquinone + Fumarate (R02164, EC 1.3.5.1). Catalysed by succinate dehydrogenase flavoprotein subunit: sdhA (BV401_06225), BV401_20000, BV401_29040; succinate dehydrogenase iron-sulfur subunit: BV401_06230, BV401_20005, BV401_29035; succinate dehydrogenase cytochrome b subunit: BV401_06220, BV401_19990; succinate dehydrogenase membrane anchor subunit: BV401_19995.
9) Fumarate <=> (S)-Malate. (S)-Malate <=> Fumarate + H2O (R01082, EC 4.2.1.2). Catalysed by fumarate hydratase, class I: BV401_28320; fumarate hydratase, class II: BV401_03600, fumC (BV401_04475), aspA (BV401_28300).
10) (S)-Malate <=> Oxaloacetate. (S)-Malate + NAD+ <=> Oxaloacetate + NADH + H+ (R00342, EC 1.1.1.37). Catalysed by malate dehydrogenase: BV401_20145.

Pyruvate oxidation, pyruvate => acetyl-CoA (module M00307, complete in this genome)
1) Pyruvate + Thiamin diphosphate => 2-(alpha-Hydroxyethyl)thiamine diphosphate. Pyruvate + Thiamin diphosphate <=> 2-(alpha-Hydroxyethyl)thiamine diphosphate + CO2 (R00014, EC 1.2.4.1). Catalysed by pyruvate dehydrogenase E1 component: BV401_09070, BV401_14000, BV401_15215.
2) 2-(alpha-Hydroxyethyl)thiamine diphosphate + Enzyme N6-(lipoyl)lysine <=> [Dihydrolipoyllysine-residue acetyltransferase] S-acetyldihydrolipoyllysine + Thiamin diphosphate (R03270, EC 1.2.4.1). Catalysed by pyruvate dehydrogenase E1 component: BV401_09070, BV401_14000, BV401_15215.
3) [Dihydrolipoyllysine-residue acetyltransferase] S-acetyldihydrolipoyllysine <=> Acetyl-CoA + Enzyme N6-(dihydrolipoyl)lysine. Acetyl-CoA + Enzyme N6-(dihydrolipoyl)lysine <=> CoA + [Dihydrolipoyllysine-residue acetyltransferase] S-acetyldihydrolipoyllysine (R02569, EC 2.3.1.12). Catalysed by pyruvate dehydrogenase E2 component (dihydrolipoyllysine-residue acetyltransferase): BV401_13990.
* Alternative to steps 1-3: Pyruvate => Acetyl-CoA. Pyruvate + CoA + NAD+ <=> Acetyl-CoA + CO2 + NADH + H+ (R00209, EC 1.2.1.104). Catalysed by pyruvate dehydrogenase E1 component: BV401_09070, BV401_14000, BV401_15215; dihydrolipoyl dehydrogenase: BV401_13985, BV401_40555; pyruvate dehydrogenase E2 component (dihydrolipoyllysine-residue acetyltransferase): BV401_13990. Alternatively: 2 Reduced ferredoxin + Acetyl-CoA + CO2 + 2 H+ <=> 2 Oxidized ferredoxin + Pyruvate + CoA (R01196, EC 1.2.7.11). Catalysed by 2-oxoglutarate/2-oxoacid ferredoxin oxidoreductase subunit alpha: BV401_25785; 2-oxoglutarate/2-oxoacid ferredoxin oxidoreductase subunit beta: BV401_25780.
4) Enzyme N6-(dihydrolipoyl)lysine <=> Enzyme N6-(lipoyl)lysine. Reaction R07618 (BV401_13985, BV401_40555), as in step 6 of module M00009.

Further reactions
* Oxaloacetate => Phosphoenolpyruvate. GTP + Oxaloacetate <=> GDP + Phosphoenolpyruvate + CO2 (R00431, EC 4.1.1.32). Catalysed by phosphoenolpyruvate carboxykinase (GTP): BV401_27980.
* Oxaloacetate => Phosphoenolpyruvate. ITP + Oxaloacetate <=> IDP + Phosphoenolpyruvate + CO2 (R00726, EC 4.1.1.32). Catalysed by phosphoenolpyruvate carboxykinase (GTP): BV401_27980.
* Pyruvate => Oxaloacetate. ATP + Pyruvate + HCO3- <=> ADP + Orthophosphate + Oxaloacetate (R00344, EC 6.4.1.1). Catalysed by pyruvate carboxylase: BV401_04930.

Modules complete in this genome
* Citrate cycle, first carbon oxidation, oxaloacetate => 2-oxoglutarate (M00010)
* Citrate cycle, second carbon oxidation, 2-oxoglutarate => oxaloacetate (M00011)
* Gluconeogenesis, oxaloacetate => fructose-6P (M00003)
* Citrate cycle (TCA cycle, Krebs cycle) (M00009)
* Pyruvate oxidation, pyruvate => acetyl-CoA (M00307)
